EMBL GEMs Ochrobactrum anthropi ATCC 49188: Nucleotides
Organism: Ochrobactrum anthropi ATCC 49188
3 reactions and 1 gene.
The model file names no subsystems; reactions are grouped by the subsystem or pathway that their identifiers have in BiGG, VMH, KEGG or MetaCyc, so a group may be only a fragment of its pathway.

- DAMP + DATP <=> 2 DADP in the cytosol. Adenylate kinase (d form), encoded by IR196_RS16355 [WP_010659927_1].
- CMP + CTP <=> 2 CDP in the cytosol. Adenylate kinase, encoded by IR196_RS16355 [WP_010659927_1].
- CTP + DCMP <=> CDP + DCDP in the cytosol. Adenylate kinase, encoded by IR196_RS16355 [WP_010659927_1].